pyrimidine ribonucleosides salvage II in an organism or community that the file does not name
Subsystem of filtered-Reactions.tbl (DriesClose/Validation-PaRMMoSaHN), a genome-scale metabolic model of an organism or community that the file does not name. It holds 3 reactions and 1 gene.

1. Cytidine aminohydrolase, EC 3.5.4.5, 3.5.4.14
   H2O + H+ + Cytidine -> NH3 + Uridine  (cytosol)
   Genes: MAHDIM_07835
   KEGG R01878; MetaNetX MNXR97039

2. Deoxycytidine aminohydrolase, EC 3.5.4.5, 3.5.4.14
   H2O + H+ + Deoxycytidine -> NH3 + Deoxyuridine  (cytosol)
   Genes: MAHDIM_07835
   KEGG R02485; MetaNetX MNXR97207

3. 5'-deoxy-5-fluorocytidine aminohydrolase, EC 3.5.4.5, 3.5.4.14
   H2O + H+ + 5'-Deoxy-5-fluorocytidine -> NH3 + Doxifluridine  (cytosol)
   Genes: MAHDIM_07835
   KEGG R08221; MetaNetX MNXR111785